One subsystem of 1206458.0 (lanl/friendlyNets), a genome-scale metabolic model of Novosphingobium sp. MBES04: 3 reactions and 7 genes.
The model file names no subsystems; reactions are grouped by the subsystem or pathway that their identifiers have in BiGG, VMH, KEGG or MetaCyc, so a group may be only a fragment of its pathway.

1. (R)-3-Hydroxybutanoate:NAD+ oxidoreductase, EC 1.1.1.30
   NAD + (R)-3-Hydroxybutanoate <=> NADH + H+ + Acetoacetate  (cytosol)
   Genes: GAM03846.1

2. succinyl-CoA:acetoacetate CoA-transferase, EC 2.8.3.5
   Succinyl-CoA + Acetoacetate <=> Succinate + Acetoacetyl-CoA  (cytosol)
   Genes: GAM05270.1 or GAM04069.1 or GAM04068.1 or GAM05269.1

3. (S)-3-hydroxy-3-methylglutaryl-CoA acetoacetate-lyase (acetyl-CoA-forming), EC 4.1.3.4
   HMG-CoA <=> Acetyl-CoA + Acetoacetate  (cytosol)
   Genes: GAM05585.1 or GAM04273.1

Genes: GAM05270.1, GAM04069.1, GAM04068.1, GAM05269.1, GAM03846.1, GAM05585.1, GAM04273.1

Subsystem: Synthesis and degradation of ketone bodies